Phenylalanine, tyrosine and tryptophan biosynthesis in Homo sapiens
Subsystem of blankName (saracardoso/Metabolic_Models), a genome-scale metabolic model of Homo sapiens. It holds 106 reactions and 109 genes.

- O2 + phenylalanine + tetrahydrobiopterin => dihydrobiopterin + H2O + tyrosine in the cytosol. MAR03940 (EC 1.14.16.1), encoded by PAH. PMID 3298976, 4074362. KEGG R01795; MetaNetX MNXR102632, MNXR107174. Closed in the default model.
- O2 + tetrahydrobiopterin + tyrosine => dihydrobiopterin + H2O + L-dopa in the cytosol. MAR06728 (EC 1.14.16.2), encoded by TH. KEGG R01815; MetaNetX MNXR107188. Closed in the default model.
- L-dopa + SAM => 3-O-methyldopa + H+ + SAH in the cytosol. MAR06730 (EC 2.1.1.6), encoded by COMT or LRRC51 or TOMT. PMID 12075857. MetaNetX MNXR103612.
- H+ + L-dopa => CO2 + dopamine in the cytosol. MAR06731 (EC 4.1.1.28), encoded by DDC. Rhea 12273, 12272; KEGG R02080; MetaNetX MNXR107302.
- H2O + salsolinol <=> acetaldehyde + dopamine in the cytosol. MAR06734, no gene assigned. PMID 8891913, 10556560, 8891913, 10556560, 8891913, 10556560. MetaNetX MNXR103573.
- 3-methoxytyramine + acetaldehyde => H2O + N-methylsalsolinol in the cytosol. MAR06765, no gene assigned. PMID 8891913, 10556560, 8891913, 8891913, 10556560, 10556560. MetaNetX MNXR103579. Closed in the default model.
- ascorbate + dopamine + O2 => dehydroascorbic acid + H2O + noradrenaline in the cytosol. MAR06741 (EC 1.14.17.1), encoded by DBH. KEGG R02535; MetaNetX MNXR97750.
- noradrenaline + SAM => adrenaline + H+ + SAH in the cytosol. MAR06743 (EC 2.1.1.28), encoded by PNMT. KEGG R02533; MetaNetX MNXR107565.
- adrenaline + H2O + O2 => 3,4-dihydroxymandelaldehyde + H2O2 + methylamine in the cytosol. MAR06745 (EC 1.4.3.4), encoded by MAOB or MAOA. KEGG R02919; MetaNetX MNXR107825.
- 3,4-dihydroxymandelaldehyde + H2O + NAD+ => 3,4-dihydroxymandelate + 2 H+ + NADH in the cytosol. MAR06753 (EC 1.2.1.5), encoded by ALDH3B1 or ALDH3A1 or ALDH3B2 or ALDH1A3. PMID 10424772, 11958479, 3466164. KEGG R04882; MetaNetX MNXR109188, MNXR94840. Closed in the default model.
- 3,4-dihydroxymandelate + SAM <=> H+ + SAH + vanillylmandelate in the cytosol. MAR06755 (EC 2.1.1.6), encoded by COMT or LRRC51 or TOMT. KEGG R04887; MetaNetX MNXR109193.
- 3,4-dihydroxymandelaldehyde + H2O + NADP+ => 3,4-dihydroxymandelate + 2 H+ + NADPH in the cytosol. MAR06754 (EC 1.2.1.5), encoded by ALDH3B1 or ALDH3A1 or ALDH3B2 or ALDH1A3. PMID 11790142, 12604221. KEGG R04883; MetaNetX MNXR109189, MNXR94841.
- 3,4-dihydroxymandelaldehyde + H+ + NADH <=> 3,4-dihydroxyphenylethyleneglycol + NAD+ in the cytosol. MAR06756 (EC 1.1.1.1), encoded by ADHFE1 or ADH6 or ADH1A or ADH7 or ADH1B or ADH5 or ADH4 or ADH1C. Rhea 31150, 31147; KEGG R04880; MetaNetX MNXR94833.
- adrenaline + SAM => H+ + L-metanephrine + SAH in the cytosol. MAR06746 (EC 2.1.1.6), encoded by COMT or LRRC51 or TOMT. KEGG R02920; MetaNetX MNXR107826.
- H2O + L-metanephrine + O2 => 3-methoxy-4-hydroxyphenylglycolaldehyde + H2O2 + methylamine in the cytosol. MAR06747 (EC 1.4.3.4), encoded by MAOB or MAOA. KEGG R04894; MetaNetX MNXR109199. Closed in the default model.
- 3-methoxy-4-hydroxyphenylglycolaldehyde + H2O + NAD+ => 2 H+ + NADH + vanillylmandelate in the cytosol. MAR06748 (EC 1.2.1.5), encoded by ALDH3B1 or ALDH3A1 or ALDH3B2 or ALDH1A3. PMID 17379813, 18621017. KEGG R04891; MetaNetX MNXR109196, MNXR94928. Closed in the default model.
- 3-methoxy-4-hydroxyphenylglycolaldehyde + H2O + NADP+ => 2 H+ + NADPH + vanillylmandelate in the cytosol. MAR06749 (EC 1.2.1.5), encoded by ALDH3B1 or ALDH3A1 or ALDH3B2 or ALDH1A3. PMID 17379813, 18621017. KEGG R04892; MetaNetX MNXR109197, MNXR94929. Closed in the default model.
- noradrenaline + SAM => H+ + normetanephrine + SAH in the cytosol. MAR06750 (EC 2.1.1.6), encoded by COMT or LRRC51 or TOMT. KEGG R02534; MetaNetX MNXR104267.
- H2O + normetanephrine + O2 => 3-methoxy-4-hydroxyphenylglycolaldehyde + H+ + H2O2 + NH3 in the cytosol. MAR06751 (EC 1.4.3.4), encoded by MAOB or MAOA. KEGG R04893; MetaNetX MNXR101405, MNXR109198. Closed in the default model.
- H2O + noradrenaline + O2 => 3,4-dihydroxymandelaldehyde + H+ + H2O2 + NH3 in the cytosol. MAR06752 (EC 1.4.3.4), encoded by MAOB or MAOA. KEGG R02532; MetaNetX MNXR94988.
- dopamine + H2O + O2 => 3,4-dihydroxyphenylacetaldehyde + H+ + H2O2 + NH3 in the cytosol. MAR06758 (EC 1.4.3.4, 1.4.3.6, 1.4.3.21, 1.4.3.22), encoded by AOC1 or MAOB or AOC3 or AOC2 or MAOA. KEGG R04300; MetaNetX MNXR94989.
- 3,4-dihydroxyphenylacetaldehyde + H2O + NAD+ => 3,4-dihydroxyphenylacetate + 2 H+ + NADH in the cytosol. MAR06760 (EC 1.2.1.5), encoded by ALDH3B1 or ALDH3A1 or ALDH3B2 or ALDH1A3. KEGG R03300; MetaNetX MNXR94831. Closed in the default model.
- 3,4-dihydroxyphenylacetate + SAM => H+ + homovanillate + SAH in the cytosol. MAR06762 (EC 2.1.1.6), encoded by COMT or LRRC51 or TOMT. KEGG R03304; MetaNetX MNXR108084.
- 3,4-dihydroxyphenylacetaldehyde + H2O + NADP+ => 3,4-dihydroxyphenylacetate + 2 H+ + NADPH in the cytosol. MAR06761 (EC 1.2.1.5), encoded by ALDH3B1 or ALDH3A1 or ALDH3B2 or ALDH1A3. KEGG R03302; MetaNetX MNXR94839.
- dopamine + SAM => 3-methoxytyramine + H+ + SAH in the cytosol. MAR06763 (EC 2.1.1.6), encoded by COMT or LRRC51 or TOMT. KEGG R04301; MetaNetX MNXR97752.
- 3-methoxytyramine + H2O + O2 => 3-methoxy-4-hydroxyphenylacetaldehyde + H+ + H2O2 + NH3 in the cytosol. MAR06764 (EC 1.4.3.4), encoded by MAOB or MAOA. KEGG R04890; MetaNetX MNXR94931. Closed in the default model.
- 3-methoxy-4-hydroxyphenylacetaldehyde + H2O + NAD+ => 2 H+ + homovanillate + NADH in the cytosol. MAR06766 (EC 1.2.1.5), encoded by ALDH3B1 or ALDH3A1 or ALDH3B2 or ALDH1A3. PMID 17379813, 18621017. KEGG R04888; MetaNetX MNXR109194, MNXR94912. Closed in the default model.
- 3-methoxy-4-hydroxyphenylacetaldehyde + H2O + NADP+ => 2 H+ + homovanillate + NADPH in the cytosol. MAR06767 (EC 1.2.1.5), encoded by ALDH3B1 or ALDH3A1 or ALDH3B2 or ALDH1A3. PMID 1898068. KEGG R04889; MetaNetX MNXR105380, MNXR109195. Closed in the default model.
- dopamine + H2O2 => dopamine-O-quinone + 2 H2O in the cytosol. MAR06808 (EC 1.11.1.7), encoded by PRDX6 or EPX or PXDN or PXDNL or LPO. PMID 9164836. MetaNetX MNXR103787. Closed in the default model.
- dopamine-O-quinone + H2O2 => dopaminochrome + H+ + 2 H2O in the cytosol. MAR06813 (EC 1.11.1.7, 1.11.1.8, 1.11.2.2), encoded by MPO or TPO or PRDX6 or EPX or LPO. Closed in the default model.
- dopaminochrome + H+ + NADPH <=> leukoaminochrome + NADP+ in the cytosol. MAR06817 (EC 1.6.5.5), encoded by CRYZ. PMID 9164836. MetaNetX MNXR103695.
- 2 H+ + O2 + tyrosine => H2O + L-dopa in the cytosol. MAR06729 (EC 1.14.18.1), encoded by TYR. KEGG R00731; MetaNetX MNXR106657. Closed in the default model.
- AKG + tyrosine => 4-hydroxyphenylpyruvate + glutamate in the cytosol. MAR06768 (EC 2.6.1.1, 2.6.1.5, 2.6.1.57), encoded by GOT1 or GOT2 or TAT. PMID 15865, 3207426, 4396841, 7719646, 7999802. KEGG R00734; MetaNetX MNXR105000.
- 4-hydroxyphenylpyruvate + O2 => CO2 + homogentisate in the cytosol. MAR06772 (EC 1.13.11.27), encoded by HPD. PMID 2014797, 3037254, 4627454. Rhea 16190, 16189; KEGG R02521; MetaNetX MNXR94843. Closed in the default model.
- homogentisate + O2 => 4-maleylacetoacetate + H+ in the cytosol. MAR06774 (EC 1.13.11.5), encoded by HGD. PMID 7705358, 9244427. Rhea 15450, 15449; KEGG R02519; MetaNetX MNXR100628.
- 4-maleylacetoacetate => fumarylacetoacetate in the cytosol. MAR06776 (EC 5.2.1.2), encoded by GSTZ1. KEGG R03181; MetaNetX MNXR101325.
- fumarylacetoacetate + H2O => acetoacetate + fumarate + H+ in the cytosol. MAR06778 (EC 3.7.1.2), encoded by FAH. PMID 8364576. Rhea 10245, 10244; KEGG R01364; MetaNetX MNXR99706.
- 4-hydroxyphenylpyruvate + H+ + NADH => 4-hydroxyphenyllactate + NAD+ in the cytosol. MAR06782 (EC 1.1.1.222, 1.1.1.237), no gene assigned. KEGG R03336; MetaNetX MNXR94842. Closed in the default model.
- 4-hydroxyphenyllactate => 4-coumarate + H2O in the cytosol. MAR06783, no gene assigned. KEGG R08766; MetaNetX MNXR104661. Closed in the default model.
- 4-coumarate + ATP + CoA => 4-coumaroyl-CoA + AMP + PPi in the cytosol. MAR06784 (EC 6.2.1.12), no gene assigned. KEGG R01616; MetaNetX MNXR94998. Closed in the default model.
- 4-coumaroyl-CoA + CoA + H2O + NAD+ => 4-hydroxybenzoyl-CoA + acetyl-CoA + H+ + NADH in the cytosol. MAR06785, no gene assigned. KEGG R08767; MetaNetX MNXR95010. Closed in the default model.
- 4-hydroxybenzoyl-CoA + H2O => 4-hydroxybenzoate + CoA + H+ in the cytosol. MAR06786 (EC 3.1.2.23), no gene assigned. Rhea 11949, 11948; KEGG R01301; MetaNetX MNXR95011. Closed in the default model.
- 4-hydroxy-2-quinolinecarboxylic acid + glutamate + H2O <=> AKG + kynurenine in the cytosol. MAR04222 (EC 2.6.1.7), encoded by AADAT or KYAT3 or KYAT1. PMID 10756023, 10756023.
- 3-hydroxy-L-kynurenine + AKG => 4-(2-amino-3-hydroxyphenyl)-2,4-dioxobutanoate + glutamate in the cytosol. MAR04244 (EC 2.6.1.7), encoded by AADAT or KYAT3 or KYAT1. PMID 1017797. KEGG R04171; MetaNetX MNXR108708, MNXR94895. Closed in the default model.
- 4-(2-amino-3-hydroxyphenyl)-2,4-dioxobutanoate => H2O + xanthurenate in the cytosol. MAR04245, no gene assigned. PMID 18124509, 6027578. Rhea 65893, 65892; KEGG R03954; MetaNetX MNXR105360, MNXR108552. Closed in the default model.
- 3-hydroxy-L-kynurenine + AKG <=> glutamate + H2O + xanthurenate in the cytosol. MAR04246 (EC 2.6.1.7), encoded by AADAT or KYAT3 or KYAT1. PMID 10559215, 8908429.
- AKG + phenylalanine <=> glutamate + phenylpyruvate in the cytosol. MAR06725 (EC 2.6.1.1, 2.6.1.5, 2.6.1.57), encoded by GOT1 or GOT2 or TAT. KEGG R00694; MetaNetX MNXR102631.
- O2 + phenylpyruvate => 2-hydroxyphenylacetate + CO2 in the cytosol. MAR06726 (EC 1.13.11.27), encoded by HPD. KEGG R01372.
- 3-hydroxy-L-kynurenine + H2O + NADP+ <=> H+ + kynurenine + NADPH + O2 in the cytosol. MAR04220 (EC 1.14.13.9), encoded by KMO. Rhea 20548, 20545; KEGG R01960; MetaNetX MNXR100947.
- H2O + kynurenine => alanine + anthranilate + H+ in the cytosol. MAR04224 (EC 3.7.1.3), encoded by KYNU. PMID 12850267, 2243296, 2732805, 377059, 501446, 6027578, 6466295. KEGG R00987; MetaNetX MNXR100946.
- 2 H+ + kynurenine + UDP-glucuronate => 3-hydroxykynurenine-O-beta-D-glucoside + UDP in the cytosol. MAR06720, no gene assigned. Closed in the default model.
- 3-hydroxykynurenine-O-beta-D-glucoside + NADH => 4-(2-amino-3-hydroxyphenyl)-4-oxobutanoic acid-O-glucoside + NAD+ + NH3 in the cytosol. MAR06721 (EC 3.5.4.-), no gene assigned. PMID 10409626. MetaNetX MNXR103675. Closed in the default model.
- H2O + O2 + tyrosine => 4-hydroxyphenylpyruvate + H+ + H2O2 + NH3 in the cytosol. MAR06770 (EC 1.4.3.2), encoded by IL4I1. PMID 15865, 3207426, 4396841, 7719646, 7999802. KEGG R00729; MetaNetX MNXR104995.
- H+ + tyrosine => CO2 + tyramine in the cytosol. MAR06787 (EC 4.1.1.28), encoded by DDC. KEGG R00736; MetaNetX MNXR104990.
- H2O + O2 + tyramine => 4-hydroxyphenylacetaldehyde + H+ + H2O2 + NH3 in the cytosol. MAR06789 (EC 1.4.3.4, 1.4.3.21), encoded by AOC1 or MAOB or AOC3 or AOC2 or MAOA. KEGG R02382; MetaNetX MNXR104996.
- 4-hydroxyphenylacetaldehyde + H2O + NAD+ => 4-hydroxyphenylacetate + 2 H+ + NADH in the cytosol. MAR06790 (EC 1.2.1.5), encoded by ALDH3B1 or ALDH3A1 or ALDH3B2 or ALDH1A3. KEGG R02695; MetaNetX MNXR95004. Closed in the default model.
- 4-hydroxyphenylacetaldehyde + H2O + NADP+ => 4-hydroxyphenylacetate + 2 H+ + NADPH in the cytosol. MAR06791 (EC 1.2.1.5), encoded by ALDH3B1 or ALDH3A1 or ALDH3B2 or ALDH1A3. KEGG R02697; MetaNetX MNXR95016.
- O2 + tyrosine => H2O + L-dopaquinone in the cytosol. MAR06874 (EC 1.14.18.1), encoded by TYR. KEGG R02078; MetaNetX MNXR107301. Closed in the default model.
- 2-carboxy-2,3-dihydro-5,6-dihydroxyindole + L-dopaquinone => L-dopa + L-dopachrome in the cytosol. MAR06876, no gene assigned. PMID 11744399. KEGG R03672; MetaNetX MNXR108328. Closed in the default model.
- L-dopachrome => 5,6-dihydroxyindole-2-carboxylate in the cytosol. MAR06888 (EC 5.3.3.12), encoded by DCT. Rhea 13042, 13041; KEGG R03673; MetaNetX MNXR108329. Closed in the default model.
- O2 + tryptophan => L-formylkynurenine in the cytosol. MAR04214 (EC 1.13.11.11, 1.13.11.52), encoded by IDO1 or TDO2 or IDO2. PMID 10564724, 446865, 7514170. KEGG R00678; MetaNetX MNXR104944. Closed in the default model.
- H2O + L-formylkynurenine => formate + H+ + kynurenine in the cytosol. MAR04216 (EC 3.5.1.49, 3.5.1.9), encoded by AFMID. KEGG R01958; MetaNetX MNXR99596. Closed in the default model.
- H2O + L-formylkynurenine => alanine + formylanthranilate + H+ in the cytosol. MAR04218 (EC 3.7.1.3), encoded by KYNU. PMID 11354681, 162555, 17334708, 1772066. KEGG R03936; MetaNetX MNXR101060, MNXR108539. Closed in the default model.
- formylanthranilate + H2O => anthranilate + formate + H+ in the cytosol. MAR04219 (EC 3.5.1.9), encoded by AFMID. PMID 4140137, 4190298. KEGG R00988; MetaNetX MNXR105316, MNXR106774. Closed in the default model.
- 3-hydroxy-L-kynurenine + H2O => 3-hydroxyanthranilate + alanine in the cytosol. MAR04225 (EC 3.7.1.3), encoded by KYNU. KEGG R02668; MetaNetX MNXR100656.
- 2-amino-3-carboxymuconate semialdehyde + H+ => 2-aminomuconate semialdehyde + CO2 in the cytosol. MAR04231 (EC 4.1.1.45), encoded by ACMSD. PMID 12140278. KEGG R04323; MetaNetX MNXR102410.
- 2-aminomuconate semialdehyde <=> H+ + H2O + picolinic acid in the cytosol. MAR04232, no gene assigned. PMID 9291104. MetaNetX MNXR103449.
- 2-aminomuconate semialdehyde + H2O + NAD+ => 2-aminomuconate + 2 H+ + NADH in the cytosol. MAR04233 (EC 1.2.1.32), no gene assigned. KEGG R03889; MetaNetX MNXR95796. Closed in the default model.
- 2-aminomuconate + H2O + NADPH => 2-oxoadipate + NADP+ + NH3 in the cytosol. MAR04235 (EC 1.5.1.-), no gene assigned. KEGG R01938; MetaNetX MNXR95807. Closed in the default model.
- glutaryl-CoA + H+ + ubiquinone => CO2 + crotonyl-CoA + ubiquinol in the mitochondria. MAR04242 (EC 1.3.8.6), encoded by GCDH. PMID 3081514. KEGG R02487; MetaNetX MNXR100293.
- FAD + glutaryl-CoA + H+ => CO2 + crotonyl-CoA + FADH2 in the mitochondria. MAR04243 (EC 1.3.8.6), encoded by GCDH. KEGG R02487.
- H+ + tryptophan => CO2 + tryptamine in the cytosol. MAR06707 (EC 4.1.1.28), encoded by DDC. KEGG R00685; MetaNetX MNXR101250.
- H2O + O2 + tryptamine => H+ + H2O2 + indole-3-acetaldehyde + NH3 in the cytosol. MAR06713 (EC 1.4.3.4, 1.4.3.22), encoded by AOC1 or MAOB or MAOA. KEGG R02173; MetaNetX MNXR104952.
- H2O + indole-3-acetaldehyde + NAD+ => 2 H+ + indoleacetate + NADH in the cytosol. MAR06714 (EC 1.2.1.3), encoded by ALDH3A2 or ALDH2 or ALDH1B1 or ALDH9A1 or ALDH7A1. KEGG R02678; MetaNetX MNXR95744.
- 5-hydroxy-L-tryptophan + O2 => 5-hydroxy-N-formylkynurenine in the cytosol. MAR06716 (EC 1.13.11.52), encoded by IDO1 or IDO2. KEGG R02702; MetaNetX MNXR107677. Closed in the default model.
- 5-hydroxy-N-formylkynurenine + H2O => 5-hydroxykynurenine + formate + H+ in the cytosol. MAR06717 (EC 3.5.1.9), encoded by AFMID. KEGG R04911; MetaNetX MNXR109212. Closed in the default model.
- 5-hydroxykynurenine + H+ => 5-hydroxykynurenamine + CO2 in the cytosol. MAR06718 (EC 4.1.1.28), encoded by DDC. KEGG R04909; MetaNetX MNXR109210. Closed in the default model.
- 5-hydroxykynurenamine + O2 => 4,6-dihydroxyquinoline + H+ + H2O2 + NH3 in the cytosol. MAR06719 (EC 1.4.3.4), encoded by MAOB or MAOA. KEGG R04908; MetaNetX MNXR109209, MNXR95086. Closed in the default model.
- salsolinol + SAM => H+ + N-methylsalsolinol + SAH in the cytosol. MAR06736 (EC 2.1.1.6), encoded by COMT or LRRC51 or TOMT. PMID 10556560, 8891913, 10556560, 8891913, 10556560, 8891913, 10556560, 8891913. MetaNetX MNXR103578. Closed in the default model.
- H2O + salsolinol-1-carboxylate => dopamine + pyruvate in the cytosol. MAR06738, no gene assigned. PMID 10556560, 10556560, 8891914, 8891914, 8891914, 10556560. MetaNetX MNXR103574. Closed in the default model.
- salsolinol-1-carboxylate => 1,2-dehydrosalsolinol + CO2 + 2 H+ in the cytosol. MAR06740 (EC 4.1.1.28), encoded by DDC. PMID 10556560, 8891913, 10556560, 8891913, 10556560, 8891913, 10556560, 8891913. MetaNetX MNXR103576. Closed in the default model.
- 4,6,7-trihydroxy-1,2,3,4-tetrahydroisoquinoline + H2O => formaldehyde + noradrenaline in the cytosol. MAR06742, no gene assigned. PMID 8891913. MetaNetX MNXR103619. Closed in the default model.
- 6,7-dihydroxy-1,2,3,4-tetrahydroisoquinoline + H2O => dopamine + formaldehyde in the cytosol. MAR06807, no gene assigned. PMID 8891913. MetaNetX MNXR103617. Closed in the default model.
- 5-S-glutathionyl-dopamine => dopamine-O-quinone + GSH in the cytosol. MAR06811 (EC 2.5.1.18), encoded by MGST1 or GSTO2 or GSTP1 or MGST2 or GSTT2 or GSTZ1 or GSTT2B or GSTM1 or GSTM5 or GSTM3 or MGST3 or GSTO1 or HPGDS or GSTM4 or GSTA4 or GSTA3 or GSTA5 or GSTK1 or GSTM2 or GSTA1 or GSTA2. PMID 9164836, 10903891. MetaNetX MNXR103648. Closed in the default model.
- 3,5-diiodo-L-thyronine + NADPH => 3-monoiodo-L-thyronine + iodide + NADP+ in the endoplasmic reticulum. MAR06849 (EC 1.97.1.10), encoded by DIO2 or DIO1. Closed in the default model.
- 3,5-diiodo-L-thyronine + iodide + NADP+ => NADPH + triiodothyronine in the endoplasmic reticulum. MAR06841 (EC 1.97.1.10), encoded by DIO2 or DIO1. Closed in the default model.
- 2-carboxy-2,3-dihydro-5,6-dihydroxyindole + H+ => L-dopaquinone in the cytosol. MAR06875, no gene assigned. PMID 11744399. KEGG R02962; MetaNetX MNXR107855. Closed in the default model.
- 5-S-cysteinyldopa => cysteine + L-dopaquinone in the cytosol. MAR06877, no gene assigned. PMID 8931873, 8819121, 8819121, 8931873, 8819121, 8931873. KEGG R08848; MetaNetX MNXR112341. Closed in the default model.
- 5-S-glutathionyl-L-dopa => GSH + L-dopaquinone in the cytosol. MAR06883 (EC 2.5.1.18), encoded by MGST1 or GSTO2 or GSTP1 or MGST2 or GSTT2 or GSTZ1 or GSTT2B or GSTM1 or GSTM5 or GSTM3 or MGST3 or GSTO1 or HPGDS or GSTM4 or GSTA4 or GSTA3 or GSTA5 or GSTK1 or GSTM2 or GSTA1 or GSTA2. PMID 10903891, 10903891, 10903891, 10903891. MetaNetX MNXR103572. Closed in the default model.
- O2 + phenylalanine => 2-phenylacetamide + CO2 + H2O in the cytosol. MAR07628 (EC 1.11.1.7), encoded by PRDX6 or EPX or PXDN or PXDNL or LPO. KEGG R00690; MetaNetX MNXR106645.
- 2-phenylacetamide + H2O => H+ + NH3 + phenylacetate in the cytosol. MAR07756 (EC 3.5.1.4), encoded by FAAH2. KEGG R02540; MetaNetX MNXR95813.
- ATP + CoA + phenylacetate => AMP + phenylacetyl-CoA + PPi in the cytosol. MAR08794, no gene assigned. KEGG R02539; MetaNetX MNXR102315.
- glutamine + phenylacetyl-CoA => CoA + phenylacetylglutamine in the cytosol. MAR08795, no gene assigned. KEGG R02576; MetaNetX MNXR102611.
- glycine + phenylacetyl-CoA => CoA + H+ + phenylacetylglycine in the cytosol. MAR08796 (EC 2.3.1.13), encoded by GLYAT. Rhea 27851, 27850; KEGG R05841; MetaNetX MNXR102612. Closed in the default model.
- O2 + phenylalanine + tetrahydrobiopterin => 4alpha-hydroxytetrahydrobiopterin + tyrosine in the cytosol. MAR08539 (EC 1.14.16.1), encoded by PAH. KEGG R07211; MetaNetX MNXR102633.
- 3,3-diiodo-L-thyronine + iodide + NADP+ <=> NADPH + triiodothyronine in the cytosol. MAR06826 (EC 1.97.1.10, 1.97.1.11), encoded by DIO3 or DIO2 or DIO1.
- iodide + NADP+ + triiodothyronine <=> NADPH + thyroxine in the cytosol. MAR06854 (EC 1.97.1.10), encoded by DIO2 or DIO1. KEGG R03734; MetaNetX MNXR108382.
- 3,3-diiodo-L-thyronine + PAPS => 3,3-diiodo-L-thyronine-4-O-sulfate + H+ + PAP in the cytosol. MAR06829 (EC 2.8.2.-), encoded by NDST1 or UST or CHST10 or CHST8 or SULT4A1 or CHST5 or HS6ST1 or NDST4 or CHST4 or CHST7 or HS2ST1 or CHST9 or GAL3ST2 or NDST3 or NDST2 or HS6ST2 or SULT1B1 or CHST2 or GAL3ST3 or CHST6 or HS6ST3 or GAL3ST4 or SULT1C4 or SULT1C2. PMID 10199779, 9463486, 8767510, 11397879, 12039030. MetaNetX MNXR103478. Closed in the default model.
- 3,3-diiodo-L-thyronine-4-O-sulfate + H2O => 3,3-diiodo-L-thyronine + H+ + sulfate in the cytosol. MAR06831 (EC 3.1.6.2), encoded by STS. PMID 8767510, 2765556, 7263841, 11861502, 3988241. MetaNetX MNXR103477. Closed in the default model.
- 3,3-diiodo-L-thyronine + iodide + NADP+ <=> NADPH + reverse triiodthyronine in the cytosol. MAR06834 (EC 1.97.1.10), encoded by DIO2 or DIO1.
- PAPS + reverse triiodthyronine => 3,5,3-triiodothyronine-4-sulfate + H+ + PAP in the cytosol. MAR06838 (EC 2.8.2.-), encoded by SULT1B1 or SULT1C2. PMID 10199779, 9463486, 8767510, 11397879, 12039030. MetaNetX MNXR103478. Closed in the default model.
- 3,5,3-triiodothyronine-4-sulfate + H2O => H+ + reverse triiodthyronine + sulfate in the cytosol. MAR06839 (EC 3.1.6.2), encoded by STS. PMID 3988241, 8767510, 2765556, 7263841, 11861502. Closed in the default model.
- 3,5-diiodo-L-thyronine + PAPS => 3,5-diiodo-L-thyronine-4-O-sulfate + H+ + PAP in the cytosol. MAR06844 (EC 2.8.2.-), encoded by SULT1B1 or SULT1C2. PMID 10199779, 9463486, 8767510, 11397879, 12039030. MetaNetX MNXR103478. Closed in the default model.
- 3,5-diiodo-L-thyronine-4-O-sulfate + H2O => 3,5-diiodo-L-thyronine + H+ + sulfate in the cytosol. MAR06845 (EC 3.1.6.2), encoded by STS. PMID 3988241, 8767510, 2765556, 7263841, 11861502. Closed in the default model.
- 3-monoiodo-L-thyronine + PAPS => 3-monoiodo-L-thyronine-4-O-sulfate + H+ + PAP in the cytosol. MAR06850 (EC 2.8.2.-), encoded by SULT1B1 or SULT1C2. PMID 10199779, 9463486, 8767510, 11397879, 12039030. MetaNetX MNXR103478. Closed in the default model.
- 3-monoiodo-L-thyronine-4-O-sulfate + H2O => 3-monoiodo-L-thyronine + H+ + sulfate in the cytosol. MAR06851 (EC 3.1.6.2), encoded by STS. PMID 3988241, 8767510, 2765556, 7263841, 11861502. MetaNetX MNXR103480. Closed in the default model.